One subsystem of SRR9205656.asm1 (Gibbons-Lab/2021_microbiome_course_data), a genome-scale metabolic model of an organism or community that the file does not name: 8 reactions and 2 genes.
The model file names no subsystems; reactions are grouped by the subsystem or pathway that their identifiers have in BiGG, VMH, KEGG or MetaCyc, so a group may be only a fragment of its pathway.

reaction | equation | compartment | EC | gene rule | PMID
NADH hydratase | H2O + NADH -> (R)-NADHX | cytosol | - | k141_17_74 (can also be spontaneous) | -
NADHX epimerase | Adenosine 5'-(3-{5-[(2S)-5-carbamoyl-2-hydroxy-3,4-dihydropyridin-1-yl]-5-deoxy-?-D-ribofuranosyl} dihydrogen diphosphate) <-> (R)-NADHX | cytosol | - | k141_5_107 | -
NADH hydratase | H2O + NADH -> Adenosine 5'-(3-{5-[(2S)-5-carbamoyl-2-hydroxy-3,4-dihydropyridin-1-yl]-5-deoxy-?-D-ribofuranosyl} dihydrogen diphosphate) | cytosol | - | k141_17_74 (can also be spontaneous) | -
NADHX dehydratase | ADP + Adenosine 5'-(3-{5-[(2S)-5-carbamoyl-2-hydroxy-3,4-dihydropyridin-1-yl]-5-deoxy-?-D-ribofuranosyl} dihydrogen diphosphate) -> AMP + H+ + NADH + Phosphate | cytosol | - | k141_5_107 | -
NADPH hydratase | H2O + NADPH -> (R)-NADPHX | cytosol | - | k141_17_74 (can also be spontaneous) | -
NADPHX epimerase | (R)-NADPHX <-> (S)-NADPHX | cytosol | - | k141_5_107 | -
NADPHX dehydratase | ADP + (S)-NADPHX -> AMP + H+ + NADPH + Phosphate | cytosol | - | k141_5_107 | -
NADPH hydratase | H2O + NADPH -> (S)-NADPHX | cytosol | - | k141_17_74 (can also be spontaneous) | -

Subsystem: Metabolite Repair